One subsystem of Path2Models BMID000000141878, a genome-scale metabolic model of Vibrio cholerae serotype O1 (strain ATCC 39541 / Ogawa 395 / O395): 29 reactions and 15 genes.
The model assigns no subsystems; reactions are grouped by the KEGG pathway of their KEGG reaction, so a group may be only a fragment of its pathway. Arrows are two-way because the pipeline did not curate directions.

1. R07764, EC 4.2.1.134
   H2O + (2E)-Octadecenoyl-[acp] <-> 3-Hydroxyoctadecanoyl-[acp]  (intracellular)
   Genes: VC0395_A1840

2. R07763, EC 1.1.1.100
   H(+) + 3-Oxostearoyl-[acp] + NADPH <-> 3-Hydroxyoctadecanoyl-[acp] + NADP(+)  (intracellular)
   Genes: VC0395_A1607

3. (3R)-3-Hydroxypalmitoyl-[acyl-carrier-protein]:NADP+ oxidoreductase, EC 1.1.1.100, 2.3.1.85, 2.3.1.86
   H(+) + 3-oxopalmitoyl-[acyl-carrier protein] + NADPH <-> (3R)-3-Hydroxypalmitoyl-[acyl-carrier protein] + NADP(+)  (intracellular)
   Genes: VC0395_A1607

4. (3R)-3-Hydroxypalmitoyl-[acyl-carrier-protein] hydro-lyase, EC 2.3.1.85, 2.3.1.86, 4.2.1.59, 4.2.1.61
   H2O + trans-Hexadec-2-enoyl-[acp] <-> (3R)-3-Hydroxypalmitoyl-[acyl-carrier protein]  (intracellular)
   Genes: VC0395_A1091 or VC0395_A1840

5. (3R)-3-Hydroxytetradecanoyl-[acyl-carrier-protein]:NADP+ oxidoreductase, EC 1.1.1.100, 2.3.1.85, 2.3.1.86
   H(+) + 3-Oxotetradecanoyl-[acp] + NADPH <-> (3R)-3-Hydroxytetradecanoyl-[acyl-carrier protein] + NADP(+)  (intracellular)
   Genes: VC0395_A1607

6. (3R)-3-Hydroxypalmitoyl-[acyl-carrier-protein] hydro-lyase, EC 2.3.1.85, 2.3.1.86, 4.2.1.59, 4.2.1.61
   H2O + trans-Tetradec-2-enoyl-[acp] <-> (3R)-3-Hydroxytetradecanoyl-[acyl-carrier protein]  (intracellular)
   Genes: VC0395_A1091 or VC0395_A1840

7. (3R)-3-Hydroxydodecanoyl-[acyl-carrier-protein]:NADP+ oxidoreductase, EC 1.1.1.100, 2.3.1.85, 2.3.1.86
   H(+) + 3-Oxododecanoyl-[acp] + NADPH <-> (R)-3-Hydroxydodecanoyl-[acp] + NADP(+)  (intracellular)
   Genes: VC0395_A1607

8. (3R)-3-Hydroxybutanoyl-[acyl-carrier-protein] hydro-lyase, EC 2.3.1.85, 2.3.1.86, 4.2.1.58, 4.2.1.59, 4.2.1.60, 4.2.1.61
   H2O + trans-Dodec-2-enoyl-[acp] <-> (R)-3-Hydroxydodecanoyl-[acp]  (intracellular)
   Genes: VC0395_A1091 or VC0395_A1840

9. (3R)-3-Hydroxydecanoyl-[acyl-carrier-protein]:NADP+ oxidoreductase, EC 1.1.1.100, 2.3.1.85, 2.3.1.86
   H(+) + 3-Oxodecanoyl-[acp] + NADPH <-> (3R)-3-Hydroxydecanoyl-[acyl-carrier protein] + NADP(+)  (intracellular)
   Genes: VC0395_A1607

10. (3R)-3-Hydroxybutanoyl-[acyl-carrier-protein] hydro-lyase, EC 2.3.1.85, 2.3.1.86, 4.2.1.58, 4.2.1.59, 4.2.1.60, 4.2.1.61
   H2O + trans-Dec-2-enoyl-[acp] <-> (3R)-3-Hydroxydecanoyl-[acyl-carrier protein]  (intracellular)
   Genes: VC0395_A1091 or VC0395_A1840

11. (3R)-3-Hydroxyoctanoyl-[acyl-carrier-protein]:NADP+ oxidoreductase, EC 1.1.1.100, 2.3.1.85, 2.3.1.86
   H(+) + 3-Oxooctanoyl-[acp] + NADPH <-> (3R)-3-Hydroxyoctanoyl-[acyl-carrier protein] + NADP(+)  (intracellular)
   Genes: VC0395_A1607

12. (3R)-3-Hydroxybutanoyl-[acyl-carrier-protein] hydro-lyase, EC 2.3.1.85, 2.3.1.86, 4.2.1.58, 4.2.1.59, 4.2.1.61
   H2O + trans-Oct-2-enoyl-[acp] <-> (3R)-3-Hydroxyoctanoyl-[acyl-carrier protein]  (intracellular)
   Genes: VC0395_A1091 or VC0395_A1840

13. (3R)-3-Hydroxyhexanoyl-[acyl-carrier-protein]:NADP+ oxidoreductase, EC 1.1.1.100, 2.3.1.85, 2.3.1.86
   H(+) + 3-Oxohexanoyl-[acp] + NADPH <-> (R)-3-Hydroxyhexanoyl-[acp] + NADP(+)  (intracellular)
   Genes: VC0395_A1607

14. (3R)-3-Hydroxybutanoyl-[acyl-carrier-protein] hydro-lyase, EC 2.3.1.85, 2.3.1.86, 4.2.1.58, 4.2.1.59
   H2O + trans-Hex-2-enoyl-[acp] <-> (R)-3-Hydroxyhexanoyl-[acp]  (intracellular)
   Genes: VC0395_A1091 or VC0395_A1840

15. (3R)-3-Hydroxybutanoyl-[acyl-carrier protein]:NADP+ oxidoreductase, EC 1.1.1.100, 2.3.1.85, 2.3.1.86
   H(+) + acetoacetyl-[acyl-carrier protein] + NADPH <-> NADP(+) + (3R)-3-Hydroxybutanoyl-[acyl-carrier protein]  (intracellular)
   Genes: VC0395_A1607

16. (3R)-3-Hydroxybutanoyl-[acyl-carrier-protein] hydro-lyase, EC 4.2.1.58, 4.2.1.59
   H2O + But-2-enoyl-[acyl-carrier protein] <-> (3R)-3-Hydroxybutanoyl-[acyl-carrier protein]  (intracellular)
   Genes: VC0395_A1091 or VC0395_A1840

17. acetyl-CoA:[acyl-carrier-protein] S-acetyltransferase, EC 2.3.1.179, 2.3.1.180, 2.3.1.38, 2.3.1.41, 2.3.1.85, 2.3.1.86
   CoA + acetyl-[acyl-carrier protein] <-> acetyl-CoA(4-) + holo-[acyl-carrier protein]  (intracellular)
   Genes: VC0395_0689 or VC0395_A1609

18. R07762, EC 2.3.1.179, 2.3.1.199, 2.3.1.41
   CO(2) + 3-Oxostearoyl-[acp] + holo-[acyl-carrier protein] <-> carboxyacetyl-[acyl-carrier protein] + palmitoyl-[acyl-carrier protein]  (intracellular)
   Genes: VC0395_A1605 or VC0395_A1693

19. Acyl-[acyl-carrier-protein]:malonyl-[acyl-carrier-protein] C-acyltransferase (decarboxylating), EC 2.3.1.179, 2.3.1.180, 2.3.1.41, 2.3.1.85, 2.3.1.86
   acetyl-[acyl-carrier protein] + carboxyacetyl-[acyl-carrier protein] <-> acetoacetyl-[acyl-carrier protein] + CO(2) + holo-[acyl-carrier protein]  (intracellular)
   Genes: VC0395_0689 or VC0395_A1609 or VC0395_A1693 or VC0395_A1605

20. Tetradecanoyl-[acyl-carrier protein]:malonyl-[acyl-carrier-protein] C-acyltransferase (decarboxylating), EC 2.3.1.179, 2.3.1.180, 2.3.1.41, 2.3.1.85, 2.3.1.86
   CO(2) + 3-oxopalmitoyl-[acyl-carrier protein] + holo-[acyl-carrier protein] <-> carboxyacetyl-[acyl-carrier protein] + myristoyl-[acyl-carrier protein]  (intracellular)
   Genes: VC0395_A1605 or VC0395_A1693

21. dodecanoyl-[acyl-carrier-protein]:malonyl-[acyl-carrier-protein] C-acyltransferase (decarboxylating), EC 2.3.1.179, 2.3.1.180, 2.3.1.41, 2.3.1.85, 2.3.1.86
   CO(2) + 3-Oxotetradecanoyl-[acp] + holo-[acyl-carrier protein] <-> carboxyacetyl-[acyl-carrier protein] + a dodecanoyl-[acp]  (intracellular)
   Genes: VC0395_A1605 or VC0395_A1693

22. Dodecanoyl-[acyl-carrier-protein] hydrolase, EC 3.1.2.14, 3.1.2.21
   H2O + a dodecanoyl-[acp] <-> H(+) + laurate + holo-[acyl-carrier protein]  (intracellular)

23. Decanoyl-[acyl-carrier protein]:malonyl-[acyl-carrier-protein] C-acyltransferase (decarboxylating), EC 2.3.1.179, 2.3.1.180, 2.3.1.41, 2.3.1.85, 2.3.1.86
   CO(2) + 3-Oxododecanoyl-[acp] + holo-[acyl-carrier protein] <-> decanoyl-[acyl-carrier protein] + carboxyacetyl-[acyl-carrier protein]  (intracellular)
   Genes: VC0395_A1605 or VC0395_A1693

24. Octanoyl-[acyl-carrier protein]:malonyl-[acyl-carrier-protein] C-acyltransferase (decarboxylating), EC 2.3.1.179, 2.3.1.180, 2.3.1.41, 2.3.1.85, 2.3.1.86
   CO(2) + 3-Oxodecanoyl-[acp] + holo-[acyl-carrier protein] <-> carboxyacetyl-[acyl-carrier protein] + octanoyl-[acyl-carrier protein]  (intracellular)
   Genes: VC0395_A1605 or VC0395_A1693

25. hexanoyl-[acyl-carrier protein]:malonyl-[acyl-carrier-protein] C-acyltransferase (decarboxylating), EC 2.3.1.179, 2.3.1.180, 2.3.1.41, 2.3.1.85, 2.3.1.86
   CO(2) + 3-Oxooctanoyl-[acp] + holo-[acyl-carrier protein] <-> carboxyacetyl-[acyl-carrier protein] + Hexanoyl-[acp]  (intracellular)
   Genes: VC0395_A1605 or VC0395_A1693

26. butyryl-[acyl-carrier protein]:malonyl-[acyl-carrier-protein] C-acyltransferase (decarboxylating), EC 2.3.1.179, 2.3.1.180, 2.3.1.41, 2.3.1.85, 2.3.1.86
   CO(2) + 3-Oxohexanoyl-[acp] + holo-[acyl-carrier protein] <-> carboxyacetyl-[acyl-carrier protein] + Butyryl-[acp]  (intracellular)
   Genes: VC0395_A1605 or VC0395_A1693

27. Malonyl-CoA:[acyl-carrier-protein] S-malonyltransferase, EC 2.3.1.0, 2.3.1.39, 2.3.1.85, 2.3.1.86
   CoA + carboxyacetyl-[acyl-carrier protein] <-> malonyl-CoA(5-) + holo-[acyl-carrier protein]  (intracellular)
   Genes: VC0395_A1608

28. Acetyl-CoA:carbon-dioxide ligase (ADP-forming), EC 6.4.1.2
   H(+) + malonyl-CoA(5-) + ADP + phosphate <-> acetyl-CoA(4-) + ATP + bicarbonate  (intracellular)
   Genes: VC0395_A0521 or VC0395_A1835 or VC0395_A2688 or VC0395_A2689

29. Palmitate:CoA ligase (AMP-forming), EC 6.2.1.12, 6.2.1.3
   diphosphate(3-) + AMP + palmitoyl-CoA <-> palmitate + CoA + ATP  (intracellular)
   Genes: VC0395_A1570 or VC0395_A2060 or MetaCyc_GI4W_1655_MONOMER

Genes: VC0395_A1840, VC0395_A1605, VC0395_A1693, VC0395_A1607, VC0395_0689, VC0395_A1609, VC0395_A1091, VC0395_A1608, VC0395_A1570, VC0395_A2060, MetaCyc_GI4W_1655_MONOMER, VC0395_A0521, VC0395_A1835, VC0395_A2688, VC0395_A2689

Subsystem: Fatty acid biosynthesis